Lactobacillus fermentum CECT 5716 (Tjmoutinho/Lactobacillus): genome-scale metabolic model of Limosilactobacillus fermentum CECT 5716
File 712938.3.xml in the GitHub repository Tjmoutinho/Lactobacillus.

The model has 1057 reactions, 1160 metabolites and 625 genes. Metabolites by compartment: cytosol 1082, extracellular 78.
The model file names no subsystems; reactions are grouped by the subsystem or pathway that their identifiers have in BiGG, VMH, KEGG or MetaCyc, so a group may be only a fragment of its pathway.

Subsystems (reactions, genes):
- Reactions with no subsystem: 283, 236
- Transport: 83, 66
- Exchange and demand reactions: 79, 0
- Purine metabolism: 48, 53
- Pyrimidine metabolism: 42, 53
- Arginine and proline metabolism: 26, 28
- Glycine, serine and threonine metabolism: 20, 32
- Glycolysis / Gluconeogenesis: 18, 34
- Fatty acid biosynthesis: 18, 5
- Porphyrin and chlorophyll metabolism: 17, 3
- Galactose metabolism: 15, 12
- Histidine metabolism: 15, 20
- Pentose phosphate pathway: 15, 25
- Fatty acid elongation: 14, 4
- Cysteine and methionine metabolism: 13, 14
- Alanine, aspartate and glutamate metabolism: 12, 17
- Pantothenate and CoA biosynthesis: 11, 8
- Pentose and glucuronate interconversions: 11, 15
- Folate biosynthesis: 10, 7
- Biosynthesis of unsaturated fatty acids: 10, 2
- Ubiquinone and other terpenoid-quinone biosynthesis: 10, 9
- Propanoate metabolism: 9, 10
- Glycerophospholipid metabolism: 9, 10
- One carbon pool by folate: 9, 7
- Terpenoid backbone biosynthesis: 9, 15
- Primary bile acid biosynthesis: 8, 6
- Riboflavin metabolism: 8, 8
- Thiamine metabolism: 8, 12
- Amino sugar and nucleotide sugar metabolism: 8, 8
- Nicotinate and nicotinamide metabolism: 8, 11
- Peptidoglycan biosynthesis: 7, 6
- Streptomycin biosynthesis: 7, 9
- Lysine biosynthesis: 7, 7
- Vitamin B6 metabolism: 7, 5
- Naphthalene degradation: 7, 7
- Starch and sucrose metabolism: 6, 5
- Anthocyanin biosynthesis: 6, 1
- Valine, leucine and isoleucine degradation: 6, 5
- Pyruvate metabolism: 6, 13
- Phenylalanine, tyrosine and tryptophan biosynthesis: 5, 9
- Valine, leucine and isoleucine biosynthesis: 5, 3
- Phenylalanine metabolism: 4, 5
- Glycerolipid metabolism: 4, 9
- Fructose and mannose metabolism: 4, 7
- Atrazine degradation: 4, 3
- Geraniol degradation: 4, 2
- Retinol metabolism: 4, 7
- Glyoxylate and dicarboxylate metabolism: 4, 3
- Glutathione metabolism: 3, 8
- Methane metabolism: 3, 4
- alpha-Linolenic acid metabolism: 3, 1
- Taurine and hypotaurine metabolism: 3, 3
- Fatty Acid Degradation: 3, 8
- Lysine degradation: 3, 2
- Butanoate metabolism: 3, 2
- superpathway of chorismate metabolism: 3, 1
- Drug metabolism - cytochrome P450: 3, 6
- Carbon fixation in photosynthetic organisms: 3, 4
- Tryptophan metabolism: 3, 2
- D-Glutamine and D-glutamate metabolism: 3, 5
- Sphingolipid metabolism: 2, 1
- Benzoate degradation: 2, 2
- Limonene and pinene degradation: 2, 1
- Citrate cycle (TCA cycle): 2, 1
- Ascorbate and aldarate metabolism: 2, 3
- Inositol phosphate metabolism: 2, 1
- Steroid biosynthesis: 2, 1
- Ether lipid metabolism: 2, 1
- Polycyclic aromatic hydrocarbon degradation: 2, 1
- Chloroalkane and chloroalkene degradation: 2, 6
- D-Alanine metabolism: 2, 2
- Carotenoid biosynthesis: 2, 3
- Glycosphingolipid biosynthesis - ganglio series: 2, 2
- Zeatin biosynthesis: 2, 1
- Drug metabolism - other enzymes: 2, 3
- S-adenosyl-L-methionine cycle I: 1, 1
- superpathway of purines degradation in plants: 1, 1
- homospermidine biosynthesis: 1, 1
- (aminomethyl)phosphonate degradation: 1, 1
- Tropane, piperidine and pyridine alkaloid biosynthesis: 1, 1
- Phosphonate and phosphinate metabolism: 1, 1
- 2-deoxy-D-glucose 6-phosphate degradation: 1, 1
- pyruvate fermentation to opines: 1, 1
- L-proline biosynthesis II (from arginine): 1, 1
- fructan biosynthesis: 1, 2
- glycerol degradation I: 1, 1
- citrate lyase activation: 1, 1
- Clavulanic acid biosynthesis: 1, 3
- Aminobenzoate degradation: 1, 1
- acetyl-CoA fermentation to butanoate II: 1, 1
- Synthesis and degradation of ketone bodies: 1, 2
- 1,3-propanediol biosynthesis (engineered): 1, 1
- Lipoic acid metabolism: 1, 3
- succinoglycan biosynthesis: 1, 1
- Flavone and flavonol biosynthesis: 1, 1
- rubber biosynthesis: 1, 1
- beta-Alanine metabolism: 1, 1
- Nitrogen metabolism: 1, 2
- sophoraflavanone G biosynthesis: 1, 1
- heterolactic fermentation: 1, 1
- ATP biosynthesis: 1, 5
- Lipopolysaccharide biosynthesis: 1, 1
- superpathway of methylglyoxal degradation: 1, 5
- aerobic respiration I (cytochrome c): 1, 1
- dibenzothiophene desulfurization: 1, 1
- lactose degradation II: 1, 1
- Toluene degradation: 1, 1
- Cyanoamino acid metabolism: 1, 1
- Metabolism of xenobiotics by cytochrome P450: 1, 6
- L-methionine salvage from L-homocysteine: 1, 1
- L-lysine biosynthesis V: 1, 1
- Sesquiterpenoid and triterpenoid biosynthesis: 1, 5
- Styrene degradation: 1, 1
- C5-Branched dibasic acid metabolism: 1, 2
- Tyrosine metabolism: 1, 6
- sedoheptulose bisphosphate bypass: 1, 2
- Polyketide sugar unit biosynthesis: 1, 2
- pentose phosphate pathway (oxidative branch) I: 1, 1
- enterobacterial common antigen biosynthesis: 1, 0
- poly(ribitol phosphate) wall teichoic acid biosynthesis I (B. subtilis): 1, 0
- Sulfur metabolism: 1, 0
- L-leucine degradation I: 1, 0
- L-isoleucine degradation I: 1, 0

Biomass reaction GramPositiveBiomass auto biomass: 41.2914 ATP + 0.00793966 NAD + 0.00793966 NADP + 0.00793966 CoA + 0.00793966 FAD + 0.00793966 Pyridoxal phosphate + 0.00793966 S-Adenosyl-L-methionine + 0.261005 L-Glutamate + 0.00793966 Heme + 0.00793966 Mn2+ + 0.409331 Glycine + 0.00793966 Zn2+ + 0.267561 L-Alanine + 0.0424026 GTP + 0.323695 L-Lysine + 0.148326 L-Aspartate + 0.00793966 GSH + 0.00793966 Sulfate + 0.193398 L-Arginine + 0.0261242 CTP + 0.261005 L-Glutamine + 0.216753 L-Serine + 0.00793966 TPP + 0.00793966 Cu2+ + 0.113498 L-Methionine + 0.0282247 UTP + 0.00793966 Ca2+ + 0.0544956 L-Tryptophan + 0.176189 L-Phenylalanine + 41.257 H+ + 0.11104 L-Tyrosine + 0.056954 L-Cysteine + 0.00793966 Tetrahydrofolate + 0.00793966 Cl- + 0.34746 L-Leucine + 0.0130603 dATP + 0.00793966 Putrescine + 0.0819482 L-Histidine + 0.161028 L-Proline + 0.148326 L-Asparagine + 0.00793966 Co2+ + 0.307716 L-Valine + 0.186842 L-Threonine + 0.00793966 Calomide + 0.00793966 10-Formyltetrahydrofolate + 0.00793966 K+ + 0.00793966 Riboflavin + 0.0138127 dGTP + 0.00793966 Mg + 0.00793966 Spermidine + 0.270429 L-Isoleucine + 0.00793966 5-Methyltetrahydrofolate + 0.0138127 dCTP + 0.0130603 TTP + 0.00793966 Siroheme + 0.00180606 Bactoprenyl diphosphate + 0.00793966 Fe2+ + 0.00793966 fe3 + 0.00180606 tcam + 0.00793966 ACP + 0.00793966 2-Demethylmenaquinone 8 + 0.00793966 Menaquinone 8 + 0.00858713 phosphatidylethanolamine dioctadecanoyl + 0.00858713 Phosphatidylglycerol dioctadecanoyl + 0.00793966 Ubiquinone-8 + 0.00180606 Peptidoglycan polymer (n subunits) + 0.00180606 glycerol teichoic acid (n=45), linked, unsubstituted + 0.00180606 glycerol teichoic acid (n=45), linked, D-ala substituted + 0.00180606 glycerol teichoic acid (n=45), linked, glucose substituted + 0.00858713 Diisoheptadecanoylphosphatidylethanolamine + 0.00858713 Dianteisoheptadecanoylphosphatidylethanolamine + 0.00858713 Diisoheptadecanoylphosphatidylglycerol + 0.00858713 Dianteisoheptadecanoylphosphatidylglycerol + 0.00180606 Stearoyllipoteichoic acid (n=24), linked, unsubstituted + 0.00180606 Isoheptadecanoyllipoteichoic acid (n=24), linked, unsubstituted + 0.00180606 Anteisoheptadecanoyllipoteichoic acid (n=24), linked, unsubstituted + 0.00180606 Stearoyllipoteichoic acid (n=24), linked, glucose substituted + 0.00180606 Isoheptadecanoyllipoteichoic acid (n=24), linked, glucose substituted + 0.00180606 Anteisoheptadecanoyllipoteichoic acid (n=24), linked, glucose substituted + 0.00180606 Stearoyllipoteichoic acid (n=24), linked, N-acetyl-D-glucosamine + 0.00180606 Isoheptadecanoyllipoteichoic acid (n=24), linked, N-acetyl-D-glucosamine + 0.00180606 Anteisoheptadecanoyllipoteichoic acid (n=24), linked, N-acetyl-D-glucosamine + 0.00180606 Stearoyllipoteichoic acid (n=24), linked, D-alanine substituted + 0.00180606 Isoheptadecanoyllipoteichoic acid (n=24), linked, D-alanine substituted + 0.00180606 Anteisoheptadecanoyllipoteichoic acid (n=24), linked, D-alanine substituted + 0.00858713 Stearoylcardiolipin (B. subtilis) + 0.00858713 Isoheptadecanoylcardiolipin (B. subtilis) + 0.00858713 Anteisoheptadecanoylcardiolipin (B. subtilis) + Protein biosynthesis + DNA replication + RNA transcription => 45.354 H2O + 41.257 ADP + 41.2491 Phosphate + 0.184892 PPi + 0.00793966 Dimethylbenzimidazole + 0.00793966 Cobinamide + Biomass + 0.00793966 apo-ACP + 0.00722423 Peptidoglycan polymer (n-1 subunits)